iGC535_HCO3High (abzuniga22/gem3): purine metabolism
Organism: Nitrosomonas europaea
4 reactions and 1 gene.

1. Adenylate kinase
   CMP + CTP ⇌ 2 CDP  (cytosol)
   Genes: ALW85_RS10065
   Note: Reaction included by getModelFromHomology

2. Adenylate kinase
   CTP + DCMP ⇌ CDP + DCDP  (cytosol)
   Genes: ALW85_RS10065
   Note: Reaction included by getModelFromHomology

3. Adenylate kinase
   DTMP + Ttp ⇌ DTDP + Tdp  (cytosol)
   Genes: ALW85_RS10065
   Note: Reaction included by getModelFromHomology

4. Adenylate kinase
   Ttp + Trimetaphosphate P3O9 ⇌ 2 Tdp  (cytosol)
   Genes: ALW85_RS10065
   Note: Reaction included by getModelFromHomology